# 1,6-Anhydro-N-acetylmuramic Acid Recycling (SMP0678845)

Organism: Bacteroides cellulosilyticus
Category: Metabolite Pathway / Metabolic
Propagated by homology from SMP0002076

## Summary
Most bacteria, including Escherichia coli, are composed of murein which protects and stabilizes the cell wall. Over half of the murein is broken down by Escherichia coli and recycled for the next generation. The main muropeptide is GlcNAc-anhydro-N-acetylmuramic acid (anhMurNAc)-l-Ala-γ-d-Glu-meso-Dap-d-Ala which enters the cytoplasm by AmpG protein. The peptide is then released from the muropeptide. 1,6-Anhydro-N-acetylmuramic acid (anhMurNAc) is recycled by its conversion to N-acetylglucosamine-phosphate (GlcNAc-P). The sugar is phosphorylated by anhydro-N-acetylmuramic acid kinase (AnmK) to produce MurNAc-P. Etherase cleaves MurNAc-P to produce N-acetyl-D-glucosamine 6-phosphate. The product can undergo further degradation or be recycled into peptidoglycan monomers. The pathway's final product is a peptidoglycan biosynthesis precursor, UDP-N-acetyl-α-D-muramate. The enzyme muropeptide ligase (mpl), attaches the recovered Ala-Glu-DAP tripeptide to the precursor UDP-N-acetyl-α-D-muramate to return to the peptide to the peptidoglycan biosynthetic pathway to synthesize the cell wall.